Glycolysis / Gluconeogenesis in Propionibacterium acnes TypeIA2 P.acn33
Subsystem of Path2Models BMID000000141936, a genome-scale metabolic model of Propionibacterium acnes TypeIA2 P.acn33. It holds 39 reactions and 78 genes.
The model assigns no subsystems; reactions are grouped by the KEGG pathway of their KEGG reaction, so a group may be only a fragment of its pathway. Arrows are two-way because the pipeline did not curate directions.

reaction | equation | compartment | EC | gene rule | PMID
D-fructose-1,6-bisphosphate D-glyceraldehyde-3-phosphate-lyase (glycerone-phosphate-forming) | D-fructofuranose 1,6-bisphosphate(4-) ⇌ D-glyceraldehyde 3-phosphate + glycerone phosphate | intracellular | 4.1.2.13 | TIA2EST2_09780 or TIA2EST2_09840 or MetaCyc_GJX4_1954_MONOMER or MetaCyc_GJX4_1966_MONOMER | -
D-glyceraldehyde-3-phosphate:NAD+ oxidoreductase (phosphorylating) | H(+) + NADH(2-) + 3-phosphonato-D-glyceroyl phosphate(4-) ⇌ D-glyceraldehyde 3-phosphate + NAD(+) + phosphate | intracellular | 1.2.1.12, 1.2.1.13, 1.2.1.59 | TIA2EST2_04025 or MetaCyc_GJX4_796_MONOMER | -
D-glyceraldehyde-3-phosphate aldose-ketose-isomerase | glycerone phosphate ⇌ D-glyceraldehyde 3-phosphate | intracellular | 5.3.1.1 | TIA2EST2_04035 or MetaCyc_GJX4_798_MONOMER | -
D-glyceraldehyde-3-phosphate:NADP+ oxidoreductase (phosphorylating) | H(+) + 3-phosphonato-D-glyceroyl phosphate(4-) + NADPH ⇌ NADP(+) + D-glyceraldehyde 3-phosphate + phosphate | intracellular | 1.2.1.13, 1.2.1.59 | TIA2EST2_04025 | -
(S)-Lactate:NAD+ oxidoreductase | H(+) + NADH(2-) + pyruvate ⇌ (S)-lactate + NAD(+) | intracellular | 1.1.1.27 | TIA2EST2_00070 or TIA2EST2_04340 or TIA2EST2_09505 or MetaCyc_GJX4_12_MONOMER or MetaCyc_GJX4_858_MONOMER | -
enzyme N6-(dihydrolipoyl)lysine:NAD+ oxidoreductase | H(+) + NADH(2-) + Enzyme N6-(lipoyl)lysine ⇌ dihydrolipoylprotein + NAD(+) | intracellular | 1.8.1.4 | TIA2EST2_06015 or TIA2EST2_08375 or TIA2EST2_03425 or TIA2EST2_06180 or TIA2EST2_09250 or TIA2EST2_09255 or TIA2EST2_04830 or TIA2EST2_10105 or TIA2EST2_10110 or TIA2EST2_10115 | -
acetyl-CoA:enzyme N6-(dihydrolipoyl)lysine S-acetyltransferase | dihydrolipoylprotein + acetyl-CoA(4-) ⇌ CoA + [Dihydrolipoyllysine-residue acetyltransferase] S-acetyldihydrolipoyllysine | intracellular | 2.3.1.12 | TIA2EST2_10105 or TIA2EST2_04830 or TIA2EST2_06015 or TIA2EST2_08375 or TIA2EST2_10110 or TIA2EST2_10115 | -
R03270 | H(+) + [Dihydrolipoyllysine-residue acetyltransferase] S-acetyldihydrolipoyllysine + Thiamine diphosphate ⇌ 2-Hydroxyethyl-ThPP + Enzyme N6-(lipoyl)lysine | intracellular | 1.2.4.1 | TIA2EST2_04830 or TIA2EST2_10110 or TIA2EST2_10115 or TIA2EST2_06015 or TIA2EST2_08375 or TIA2EST2_10105 | -
pyruvate:thiamin diphosphate acetaldehydetransferase (decarboxylating) | H(+) + H(+) + pyruvate + Thiamine diphosphate ⇌ CO(2) + 2-Hydroxyethyl-ThPP | intracellular | 1.2.4.1, 2.2.1.6, 4.1.1.1 | TIA2EST2_04830 or TIA2EST2_10110 or TIA2EST2_10115 or TIA2EST2_06760 or TIA2EST2_06015 or TIA2EST2_08375 or TIA2EST2_10105 or MetaCyc_GJX4_955_MONOMER or MetaCyc_GJX4_1454_MONOMER or MetaCyc_GJX4_2017_MONOMER | -
pyruvate:ferredoxin 2-oxidoreductase (CoA-acetylating) | H(+) + CO(2) + reduced ferredoxin + acetyl-CoA(4-) ⇌ CoA + oxidized ferredoxin + pyruvate | intracellular | 1.2.7.-, 1.2.7.1 | TIA2EST2_04830 or TIA2EST2_06015 or TIA2EST2_08375 or TIA2EST2_10105 or TIA2EST2_10110 or TIA2EST2_10115 or TIA2EST2_00805 or MetaCyc_GJX4_1844_MONOMER | -
ATP:pyruvate 2-O-phosphotransferase | pyruvate + ATP ⇌ H(+) + ADP + phosphoenolpyruvate | intracellular | 2.7.1.40 | TIA2EST2_03810 or TIA2EST2_04060 or MetaCyc_GJX4_752_MONOMER | -
2-phospho-D-glycerate hydro-lyase (phosphoenolpyruvate-forming) | H2O + phosphoenolpyruvate ⇌ 2-phospho-D-glycerate | intracellular | 4.2.1.11 | TIA2EST2_02650 or MetaCyc_GJX4_524_MONOMER | -
2-Phospho-D-glycerate 2,3-phosphomutase | 3-phospho-D-glycerate ⇌ 2-phospho-D-glycerate | intracellular | 5.4.2.1, 5.4.2.4 | TIA2EST2_01750 or TIA2EST2_01975 or TIA2EST2_03995 or TIA2EST2_04135 or MetaCyc_GJX4_241_MONOMER or MetaCyc_GJX4_304_MONOMER or MetaCyc_GJX4_344_MONOMER or MetaCyc_GJX4_387_MONOMER or MetaCyc_GJX4_790_MONOMER or MetaCyc_GJX4_818_MONOMER | -
ATP:oxaloacetate carboxy-lyase (transphosphorylating;phosphoenolpyruvate-forming) | CO(2) + ADP + phosphoenolpyruvate ⇌ ATP + oxaloacetate | intracellular | 4.1.1.49 | - | -
ethanol:NAD+ oxidoreductase | H(+) + NADH(2-) + acetaldehyde ⇌ ethanol + NAD(+) | intracellular | 1.1.1.1, 1.1.1.6, 1.1.1.71, 1.1.1.78 | MetaCyc_GJX4_518_MONOMER | -
Acetaldehyde:NAD+ oxidoreductase | H2O + acetaldehyde + NAD(+) ⇌ 2 H(+) + NADH(2-) + acetate | intracellular | 1.17.1.4, 1.2.1.18, 1.2.1.19, 1.2.1.21, 1.2.1.22, 1.2.1.24, 1.2.1.28, 1.2.1.3, 1.2.1.31, 1.2.1.32, 1.2.1.36, 1.2.1.39, 1.2.1.41, 1.2.1.46, 1.2.1.47, 1.2.1.48, 1.2.1.5, 1.2.1.69, 1.2.1.8, 1.5.1.12 | MetaCyc_GJX4_74_MONOMER or MetaCyc_GJX4_605_MONOMER or MetaCyc_GJX4_1691_MONOMER | -
Acetate:CoA ligase (AMP-forming) | diphosphate(3-) + AMP + acetyl-CoA(4-) ⇌ CoA + acetate + ATP | intracellular | 6.2.1.1 | TIA2EST2_04450 or MetaCyc_GJX4_878_MONOMER or MetaCyc_GJX4_879_MONOMER or MetaCyc_GJX4_880_MONOMER | -
Acetate:CoA ligase (ADP-forming) | CoA + acetate + ATP ⇌ acetyl-CoA(4-) + ADP + phosphate | intracellular | 6.2.1.13 | TIA2EST2_04450 | -
ATP:D-fructose-6-phosphate 1-phosphotransferase | H(+) + D-fructofuranose 1,6-bisphosphate(4-) + ADP ⇌ ATP + beta-D-fructofuranose 6-phosphate(2-) | intracellular | 2.7.1.11 | TIA2EST2_00440 or TIA2EST2_00720 or TIA2EST2_11020 or MetaCyc_GJX4_85_MONOMER or MetaCyc_GJX4_2201_MONOMER | -
alpha-D-Glucose 6-phosphate ketol-isomerase | beta-D-fructofuranose 6-phosphate(2-) ⇌ alpha-D-glucose 6-phosphate(2-) | intracellular | 5.3.1.9 | TIA2EST2_10330 or MetaCyc_GJX4_2057_MONOMER | -
Protein-N(pai)-phosphohistidine:sugar N(pai)-phosphotransferase | 2 H(+) + alpha-D-glucose 6-phosphate(2-) + Protein histidine ⇌ D-glucopyranose + Protein N(pi)-phospho-L-histidine | intracellular | 2.7.1.69 | TIA2EST2_01415 or TIA2EST2_01420 or TIA2EST2_03350 | -
Protein-N(pai)-phosphohistidine:sugar N(pai)-phosphotransferase | 2 H(+) + arbutin 6-phosphate + Protein histidine ⇌ hydroquinone O-beta-D-glucopyranoside + Protein N(pi)-phospho-L-histidine | intracellular | 2.7.1.69 | TIA2EST2_01415 or TIA2EST2_03350 | -
Protein-N(pai)-phosphohistidine:sugar N(pai)-phosphotransferase | 2 H(+) + salicin-6-phosphate + Protein histidine ⇌ salicin + Protein N(pi)-phospho-L-histidine | intracellular | 2.7.1.69 | TIA2EST2_01415 or TIA2EST2_03350 | -
alpha-D-Glucose 1-phosphate 1,6-phosphomutase | alpha-D-glucose 6-phosphate(2-) ⇌ alpha-D-glucose 1-phosphate(2-) | intracellular | 5.4.2.10, 5.4.2.2, 5.4.2.5, 5.4.2.6, 5.4.2.8 | TIA2EST2_05400 or MetaCyc_GJX4_1673_MONOMER or MetaCyc_GJX4_1747_MONOMER or MetaCyc_GJX4_2223_MONOMER or MetaCyc_GJX4_1072_MONOMER | -
alpha-D-Glucose 6-phosphate ketol-isomerase | alpha-D-glucose 6-phosphate(2-) ⇌ beta-D-glucose 6-phosphate(2-) | intracellular | 5.1.3.15, 5.3.1.9 | TIA2EST2_10330 or TIA2EST2_09975 | -
D-glucose-6-phosphate aldose-ketose-isomerase | beta-D-fructofuranose 6-phosphate(2-) ⇌ beta-D-glucose 6-phosphate(2-) | intracellular | 5.3.1.9 | TIA2EST2_10330 or MetaCyc_GJX4_2057_MONOMER | -
ATP:beta-D-glucose 6-phosphotransferase | H(+) + beta-D-glucose 6-phosphate(2-) + ADP ⇌ beta-D-glucose + ATP | intracellular | 2.7.1.1, 2.7.1.2 | TIA2EST2_03580 or TIA2EST2_10290 or MetaCyc_GJX4_706_MONOMER | -
Polyphosphate:D-glucose 6-phosphotransferase | beta-D-glucose + an oligophosphate ⇌ an oligophosphate + beta-D-glucose 6-phosphate(2-) | intracellular | 2.7.1.63 | TIA2EST2_10290 or TIA2EST2_03580 | -
Polyphosphate:D-glucose 6-phosphotransferase | an oligophosphate + alpha-D-glucose ⇌ an oligophosphate + alpha-D-glucose 6-phosphate(2-) | intracellular | 2.7.1.63 | TIA2EST2_10290 or TIA2EST2_03580 | -
ATP:alpha-D-glucose 6-phosphotransferase | H(+) + alpha-D-glucose 6-phosphate(2-) + ADP ⇌ ATP + alpha-D-glucose | intracellular | 2.7.1.1, 2.7.1.2 | TIA2EST2_03580 or TIA2EST2_10290 | -
alpha-D-Glucose 6-phosphate phosphohydrolase | H2O + alpha-D-glucose 6-phosphate(2-) ⇌ phosphate + alpha-D-glucose | intracellular | 3.1.3.9 | TIA2EST2_03580 or TIA2EST2_10290 | -
ADP:D-glucose 6-phosphotransferase | H(+) + AMP + alpha-D-glucose 6-phosphate(2-) ⇌ ADP + alpha-D-glucose | intracellular | 2.7.1.147 | TIA2EST2_03580 or TIA2EST2_10290 | -
D-glucose 1-epimerase | beta-D-glucose ⇌ alpha-D-glucose | intracellular | 5.1.3.3 | MetaCyc_GJX4_979_MONOMER or MetaCyc_GJX4_1993_MONOMER | -
Arbutin 6-phosphate glucohydrolase | H2O + arbutin 6-phosphate ⇌ hydroquinone + beta-D-glucose 6-phosphate(2-) | intracellular | 3.2.1.86 | TIA2EST2_00285 or TIA2EST2_05600 | -
Salicin 6-phosphate glucohydrolase | H2O + salicin-6-phosphate ⇌ salicyl alcohol + beta-D-glucose 6-phosphate(2-) | intracellular | 3.2.1.86 | TIA2EST2_00285 or TIA2EST2_05600 | -
ADP:D-glucose 6-phosphotransferase | H(+) + AMP + beta-D-glucose 6-phosphate(2-) ⇌ beta-D-glucose + ADP | intracellular | 2.7.1.147 | TIA2EST2_03580 or TIA2EST2_10290 | -
D-Fructose-1,6-bisphosphate 1-phosphohydrolase | H2O + D-fructofuranose 1,6-bisphosphate(4-) ⇌ beta-D-fructofuranose 6-phosphate(2-) + phosphate | intracellular | 3.1.3.11 | TIA2EST2_00440 or TIA2EST2_00720 or TIA2EST2_11020 or MetaCyc_GJX4_202_MONOMER | -
ADP:D-fructose-6-phosphate 1-phosphotransferase | H(+) + AMP + D-fructofuranose 1,6-bisphosphate(4-) ⇌ ADP + beta-D-fructofuranose 6-phosphate(2-) | intracellular | 2.7.1.146 | TIA2EST2_00440 or TIA2EST2_00720 or TIA2EST2_11020 | -
ATP:3-phospho-D-glycerate 1-phosphotransferase | 3-phosphonato-D-glyceroyl phosphate(4-) + ADP ⇌ 3-phospho-D-glycerate + ATP | intracellular | 2.7.2.3 | TIA2EST2_04030 or MetaCyc_GJX4_797_MONOMER | -